Pyrimidine metabolism in Companilactobacillus paralimentarius
Subsystem of Lactobacillus paralimentarius DSM 19674 (Tjmoutinho/Lactobacillus), a genome-scale metabolic model of Companilactobacillus paralimentarius. It holds 27 reactions and 29 genes.
The model file names no subsystems; reactions are grouped by the subsystem or pathway that their identifiers have in BiGG, VMH, KEGG or MetaCyc, so a group may be only a fragment of its pathway.

- ATP + CMP + H+ <-> ADP + CDP in the cytosol. ATP:CMP phosphotransferase (EC 2.7.4.14, 2.7.4.25), encoded by 1423788_._3_._peg_._1921.
- CDP + trdrd -> H2O + dCDP + trdox in the cytosol. 2'-Deoxycytidine diphosphate:oxidized-thioredoxin 2'-oxidoreductase (EC 1.17.4.1), encoded by 1423788_._3_._peg_._939 and 1423788_._3_._peg_._940 and 1423788_._3_._peg_._941.
- ATP + H+ + dCMP <-> ADP + dCDP in the cytosol. ATP:dCMP phosphotransferase (EC 2.7.4.14, 2.7.4.25), encoded by 1423788_._3_._peg_._1921.
- NADPH + H+ + trdox <-> NADP + trdrd in the cytosol. NADPH:oxidized-thioredoxin oxidoreductase (EC 1.6.4.5, 1.8.1.9), encoded by 1423788_._3_._peg_._2804 or 1423788_._3_._peg_._464.
- CTP + trdrd -> H2O + dCTP + trdox in the cytosol. 2'-Deoxyuridine 5'-triphosphate:oxydized-thioredoxin 2'-oxidoreductase (EC 1.17.4.2), encoded by 1423788_._3_._peg_._587.
- 2 H2O + dCTP <-> PPi + NH3 + H+ + dUMP in the cytosol. dCTP aminohydrolase (dUMP-forming) (EC 3.5.4.30), encoded by 1423788_._3_._peg_._2097.
- ATP + Deoxyuridine <-> ADP + H+ + dUMP in the cytosol. ATP:deoxyuridine 5'-phosphotransferase (EC 2.7.1.21), encoded by 1423788_._3_._peg_._1706.
- ATP + H+ + dUMP <-> ADP + dUDP in the cytosol. ATP:dUMP phosphotransferase (EC 2.7.4.4, 2.7.4.9), encoded by 1423788_._3_._peg_._1291.
- 5-10-Methylenetetrahydrofolate + dUMP -> dTMP + Dihydrofolate in the cytosol. 5,10-Methylenetetrahydrofolate:dUMP C-methyltransferase (EC 2.1.1.45), encoded by 1423788_._3_._peg_._1929.
- ATP + Thymidine <-> ADP + H+ + dTMP in the cytosol. ATP:thymidine 5'-phosphotransferase (EC 2.7.1.21), encoded by 1423788_._3_._peg_._1706.
- ATP + H+ + dTMP <-> ADP + dTDP in the cytosol. ATP:dTMP phosphotransferase (EC 2.7.4.12, 2.7.4.13, 2.7.4.9), encoded by 1423788_._3_._peg_._391.
- UTP + trdrd -> H2O + dUTP + trdox in the cytosol. 2'-Deoxyuridine 5'-triphosphate:oxydized-thioredoxin 2'-oxidoreductase (EC 1.17.4.2), encoded by 1423788_._3_._peg_._587.
- H2O + dUTP -> PPi + 2 H+ + dUMP in the cytosol. dUTP nucleotidohydrolase (EC 3.6.1.19, 3.6.1.23), encoded by 1423788_._3_._peg_._369 or 1423788_._3_._peg_._2770.
- UDP + trdrd -> H2O + dUDP + trdox in the cytosol. 2'-Deoxyuridine 5'-diphosphate:oxidized-thioredoxin 2'-oxidoreductase (EC 1.17.4.1), encoded by 1423788_._3_._peg_._939 and 1423788_._3_._peg_._940 and 1423788_._3_._peg_._941.
- PRPP + Orotate -> PPi + H+ + Orotidylic acid in the cytosol. Orotidine-5'-phosphate:diphosphate phospho-alpha-D-ribosyl-transferase (EC 2.4.2.10), encoded by 1423788_._3_._peg_._1806 or 1423788_._3_._peg_._1253.
- H+ + Orotidylic acid -> CO2 + UMP in the cytosol. orotidine-5'-phosphate carboxy-lyase (UMP-forming) (EC 4.1.1.23), encoded by 1423788_._3_._peg_._1805.
- ATP + H+ + UMP <-> ADP + UDP in the cytosol. ATP:UMP phosphotransferase (EC 2.7.4.14, 2.7.4.22, 2.7.4.4), encoded by 1423788_._3_._peg_._292 or 1423788_._3_._peg_._1291.
- H2O + S-Dihydroorotate <-> H+ + N-Carbamoyl-L-aspartate in the cytosol. (S)-Dihydroorotate amidohydrolase (EC 3.5.2.3), encoded by 1423788_._3_._peg_._1804.
- ITP + Cytidine <-> CMP + H+ + IDP in the cytosol. ITP:cytidine 5'-phosphotransferase (EC 2.7.1.48), encoded by 1423788_._3_._peg_._1921.
- Uracil + ribose-5-phosphate -> H2O + Pseudouridine 5'-phosphate in the cytosol. uracil hydro-lyase (adding D-ribose 5-phosphate;pseudouridine-5'-phosphate-forming) (EC 3.2.-.-, 4.2.1.70), encoded by 1423788_._3_._peg_._1898 and 1423788_._3_._peg_._2019.
- Uracil + PRPP -> PPi + H+ + UMP in the cytosol. UMP:diphosphate phospho-alpha-D-ribosyltransferase (EC 2.4.2.9), encoded by 1423788_._3_._peg_._1710 and 1423788_._3_._peg_._2018.
- H2O + ATP + L-Glutamine + UTP -> ADP + Phosphate + L-Glutamate + CTP + 2 H+ in the cytosol. UTP:L-glutamine amido-ligase (ADP-forming) (EC 6.3.4.2), encoded by 1423788_._3_._peg_._231.
- ATP + NH3 + UTP <-> ADP + Phosphate + CTP + 2 H+ in the cytosol. UTP:ammonia ligase(ADP-forming) (EC 6.3.4.2), encoded by 1423788_._3_._peg_._231.
- H2O + 2 ATP + L-Glutamine + H2CO3 -> 2 ADP + Phosphate + L-Glutamate + 2 H+ + Carbamoylphosphate in the cytosol. hydrogen-carbonate:L-glutamine amido-ligase (ADP-forming, carbamate-phosphorylating) (EC 6.3.5.5), encoded by (1423788_._3_._peg_._1169 or 1423788_._3_._peg_._2017) and 1423788_._3_._peg_._1170.
- L-Aspartate + Carbamoylphosphate -> Phosphate + H+ + N-Carbamoyl-L-aspartate in the cytosol. Carbamoyl-phosphate:L-aspartate carbamoyltransferase (EC 2.1.3.2), encoded by 1423788_._3_._peg_._1803.
- H2O + H+ + Deoxycytidine -> NH3 + Deoxyuridine in the cytosol. Deoxycytidine aminohydrolase (EC 3.5.4.14, 3.5.4.5), encoded by 1423788_._3_._peg_._2097 or 1423788_._3_._peg_._1298.
- H2O + H+ + Cytidine -> NH3 + Uridine in the cytosol. Cytidine aminohydrolase (EC 3.5.4.5), encoded by 1423788_._3_._peg_._2097 or 1423788_._3_._peg_._1298.